Carnitine shuttle (cytosolic) in Homo sapiens
Subsystem of blankName (saracardoso/Metabolic_Models), a genome-scale metabolic model of Homo sapiens. It holds 56 reactions and 3 genes.

reaction | equation | compartment | EC | gene rule | PMID
MAR02591 | CoA + O-acetylcarnitine → acetyl-CoA + L-carnitine | cytosol | 2.3.1.21 | CPT1A or CPT1C or CPT1B | 14598172, 2351134, 6361812, 8132483 Closed in the default model.
MAR00159 | butyryl-CoA + L-carnitine ⇌ CoA + O-butanoylcarnitine | cytosol | 2.3.1.21 | CPT1A or CPT1C or CPT1B | 12133002, 4475632, 5810070
MAR02594 | CoA + O-propanoylcarnitine ⇌ L-carnitine + propanoyl-CoA | cytosol | 2.3.1.21 | CPT1A or CPT1C or CPT1B | 12133002, 4475632, 5810070
MAR02599 | CoA + malonyl-carnitin ⇌ L-carnitine + malonyl-CoA | cytosol | 2.3.1.21 | CPT1A or CPT1C or CPT1B | 1735445, 1988962, 2355017, 6361812, 7892212
MAR02605 | CoA + tridecanoylcarnitine ⇌ L-carnitine + tridecanoyl-CoA | cytosol | 2.3.1.21 | CPT1A or CPT1C or CPT1B | -
MAR02611 | (9E)-tetradecenoyl-CoA + L-carnitine ⇌ CoA + tetradecenoylcarnitine(5) | cytosol | 2.3.1.21 | CPT1A or CPT1C or CPT1B | -
MAR02614 | (7Z)-tetradecenoyl-CoA + L-carnitine ⇌ CoA + tetradecenoylcarnitine(7) | cytosol | 2.3.1.21 | CPT1A or CPT1C or CPT1B | -
MAR02620 | 5-tetradecenoyl-CoA + L-carnitine ⇌ CoA + tetradecenoylcarnitine(9) | cytosol | 2.3.1.21 | CPT1A or CPT1C or CPT1B | -
MAR02623 | CoA + pentadecanoylcarnitine ⇌ L-carnitine + pentadecanoyl-CoA | cytosol | 2.3.1.21 | CPT1A or CPT1C or CPT1B | -
MAR02633 | 7-hexadecenoyl-CoA + L-carnitine ⇌ CoA + hexadecenoylcarnitine(9) | cytosol | 2.3.1.21 | CPT1A or CPT1C or CPT1B | -
MAR02642 | CoA + heptadecanoylcarnitine ⇌ heptadecanoyl-CoA + L-carnitine | cytosol | 2.3.1.21 | CPT1A or CPT1C or CPT1B | -
MAR02648 | (10Z)-heptadecenoyl-CoA + L-carnitine ⇌ CoA + heptadecenoylcarnitine(7) | cytosol | 2.3.1.21 | CPT1A or CPT1C or CPT1B | -
MAR02651 | 9-heptadecenoyl-CoA + L-carnitine ⇌ CoA + heptadecenoylcarnitine(8) | cytosol | 2.3.1.21 | CPT1A or CPT1C or CPT1B | -
MAR02654 | CoA + stearoylcarnitine ⇌ L-carnitine + stearoyl-CoA | cytosol | 2.3.1.21 | CPT1A or CPT1C or CPT1B | -
MAR02657 | (13Z)-octadecenoyl-CoA + L-carnitine ⇌ CoA + octadecenoylcarnitine(5) | cytosol | 2.3.1.21 | CPT1A or CPT1C or CPT1B | -
MAR02660 | CoA + octadecenoylcarnitine(7) ⇌ cis-vaccenoyl-CoA + L-carnitine | cytosol | 2.3.1.21 | CPT1A or CPT1C or CPT1B | -
MAR02663 | CoA + L-oleoylcarnitine ⇌ L-carnitine + oleoyl-CoA | cytosol | 2.3.1.21 | CPT1A or CPT1C or CPT1B | 1735445, 1988962, 2355017, 6361812, 7892212
MAR02666 | (9E)-octadecenoyl-CoA + L-carnitine → (9E)-octadecenoylcarnitine + CoA | cytosol | 2.3.1.21 | CPT1A or CPT1C or CPT1B | - Closed in the default model.
MAR02669 | (7Z)-octadecenoyl-CoA + L-carnitine ⇌ CoA + octadecenoylcarnitine(11) | cytosol | 2.3.1.21 | CPT1A or CPT1C or CPT1B | -
MAR02672 | (6Z,9Z)-octadecadienoyl-CoA + L-carnitine → (6Z,9Z)-octadecadienoylcarnitine + CoA | cytosol | 2.3.1.21 | CPT1A or CPT1C or CPT1B | - Closed in the default model.
MAR02675 | CoA + nonadecanoylcarnitine ⇌ L-carnitine + nonadecanoyl-CoA | cytosol | 2.3.1.21 | CPT1A or CPT1C or CPT1B | -
MAR02678 | CoA + eicosanoylcarnitine ⇌ eicosanoyl-CoA + L-carnitine | cytosol | 2.3.1.21 | CPT1A or CPT1C or CPT1B | -
MAR02681 | (13Z)-eicosenoyl-CoA + L-carnitine ⇌ CoA + eicosenoylcarnitine(7) | cytosol | 2.3.1.21 | CPT1A or CPT1C or CPT1B | -
MAR02684 | (11Z)-eicosenoyl-CoA + L-carnitine ⇌ CoA + eicosenoylcarnitine(9) | cytosol | 2.3.1.21 | CPT1A or CPT1C or CPT1B | -
MAR02687 | 9-eicosenoyl-CoA + L-carnitine ⇌ CoA + eicosenoylcarnitine(11) | cytosol | 2.3.1.21 | CPT1A or CPT1C or CPT1B | -
MAR02690 | (8Z,11Z)-eicosadienoyl-CoA + L-carnitine ⇌ (8Z,11Z)-eicosadienoylcarnitine + CoA | cytosol | 2.3.1.21 | CPT1A or CPT1C or CPT1B | -
MAR02693 | (5Z,8Z,11Z)-eicosatrienoyl-CoA + L-carnitine ⇌ (5Z,8Z,11Z)-eicosatrienoylcarnitine + CoA | cytosol | 2.3.1.21 | CPT1A or CPT1C or CPT1B | -
MAR02699 | CoA + heneicosanoylcarnitine ⇌ heneicosanoyl-CoA + L-carnitine | cytosol | 2.3.1.21 | CPT1A or CPT1C or CPT1B | -
MAR02702 | CoA + docosanoylcarnitine ⇌ docosanoyl-CoA + L-carnitine | cytosol | 2.3.1.21 | CPT1A or CPT1C or CPT1B | -
MAR02705 | (13Z)-docosenoyl-CoA + L-carnitine ⇌ CoA + docosenoylcarnitine | cytosol | 2.3.1.21 | CPT1A or CPT1C or CPT1B | -
MAR02708 | (11Z)-docosenoyl-CoA + L-carnitine ⇌ CoA + docosenoylcarnitine(11) | cytosol | 2.3.1.21 | CPT1A or CPT1C or CPT1B | -
MAR02711 | CoA + octadecatrienoylcarnitine ⇌ L-carnitine + linolenoyl-CoA | cytosol | 2.3.1.21 | CPT1A or CPT1C or CPT1B | -
MAR02714 | (6Z,9Z,12Z,15Z)-octadecatetraenoyl-CoA + L-carnitine ⇌ (6Z,9Z,12Z,15Z)-octadecatetraenoylcarnitine + CoA | cytosol | 2.3.1.21 | CPT1A or CPT1C or CPT1B | -
MAR02717 | (8Z,11Z,14Z,17Z)-eicosatetraenoyl-CoA + L-carnitine ⇌ (8Z,11Z,14Z,17Z)-eicosatetraenoylcarnitine + CoA | cytosol | 2.3.1.21 | CPT1A or CPT1C or CPT1B | -
MAR02720 | (5Z,8Z,11Z,14Z,17Z)-eicosapentaenoyl-CoA + L-carnitine ⇌ (5Z,8Z,11Z,14Z,17Z)-eicosapentaenoylcarnitine + CoA | cytosol | 2.3.1.21 | CPT1A or CPT1C or CPT1B | -
MAR02726 | (7Z,10Z,13Z,16Z,19Z)-docosapentaenoyl-CoA + L-carnitine ⇌ (7Z,10Z,13Z,16Z,19Z)-docosapentaenoylcarnitine + CoA | cytosol | 2.3.1.21 | CPT1A or CPT1C or CPT1B | -
MAR02730 | (4Z,7Z,10Z,13Z,16Z,19Z)-docosahexaenoyl-CoA + L-carnitine ⇌ CoA + docosahexaenoylcarnitine | cytosol | 2.3.1.21 | CPT1A or CPT1C or CPT1B | -
MAR02733 | (11Z,14Z,17Z)-eicosatrienoyl-CoA + L-carnitine ⇌ (11Z,14Z,17Z)-eicosatrienoylcarnitine + CoA | cytosol | 2.3.1.21 | CPT1A or CPT1C or CPT1B | -
MAR02736 | 13,16,19-docosatrienoyl-CoA + L-carnitine ⇌ 13,16,19-docosatrienoylcarnitine + CoA | cytosol | 2.3.1.21 | CPT1A or CPT1C or CPT1B | -
MAR02739 | 10,13,16,19-docosatetraenoyl-CoA + L-carnitine ⇌ 10,13,16,19-docosatetraenoylcarnitine + CoA | cytosol | 2.3.1.21 | CPT1A or CPT1C or CPT1B | -
MAR02746 | CoA + gamma-linolenoylcarnitine ⇌ gamma-linolenoyl-CoA + L-carnitine | cytosol | 2.3.1.21 | CPT1A or CPT1C or CPT1B | -
MAR02755 | arachidonyl-carnitine + CoA ⇌ arachidonyl-CoA + L-carnitine | cytosol | 2.3.1.21 | CPT1A or CPT1C or CPT1B | 1735445, 1988962, 2355017, 6361812, 7892212
MAR02759 | (7Z,10Z,13Z,16Z)-docosatetraenoyl-CoA + L-carnitine ⇌ CoA + ocosatetraenoylcarnitine | cytosol | 2.3.1.21 | CPT1A or CPT1C or CPT1B | -
MAR02762 | (4Z,7Z,10Z,13Z,16Z)-docosapentaenoyl-CoA + L-carnitine ⇌ (4Z,7Z,10Z,13Z,16Z)-docosapentaenoylcarnitine + CoA | cytosol | 2.3.1.21 | CPT1A or CPT1C or CPT1B | -
MAR02768 | (11Z,14Z)-eicosadienoyl-CoA + L-carnitine ⇌ CoA + eicosadienoylcarnitine | cytosol | 2.3.1.21 | CPT1A or CPT1C or CPT1B | -
MAR02771 | (13Z,16Z)-docosadienoyl-CoA + L-carnitine ⇌ (13Z,16Z)-docosadienoylcarnitine + CoA + H+ | cytosol | 2.3.1.21 | CPT1A or CPT1C or CPT1B | -
MAR02774 | 10,13,16-docosatrienoyl-CoA + L-carnitine ⇌ 10,13,16-docosatrienoylcarnitine + CoA | cytosol | 2.3.1.21 | CPT1A or CPT1C or CPT1B | -
MAR02877 | 12,15,18,21-tetracosatetraenoyl-CoA + L-carnitine ⇌ 12,15,18,21-tetracosatetraenoylcarnitine + CoA | cytosol | 2.3.1.21 | CPT1A or CPT1C or CPT1B | -
MAR03521 | 4(R),8-dimethyl-nonanoyl-CoA + L-carnitine ⇌ 4,8-dimethylnonanoylcarnitine + CoA | cytosol | - | - | -
MAR02602 | CoA + dodecanoylcarnitine → lauroyl-CoA + L-carnitine | cytosol | 2.3.1.21 | CPT1A or CPT1C or CPT1B | - Closed in the default model.
MAR02608 | CoA + tetradecanoylcarnitine → L-carnitine + myristoyl-CoA | cytosol | 2.3.1.21 | CPT1A or CPT1C or CPT1B | - Closed in the default model.
MAR02626 | CoA + L-palmitoylcarnitine → L-carnitine + palmitoyl-CoA | cytosol | 2.3.1.21 | CPT1A or CPT1C or CPT1B | 1735445, 1988962, 2355017, 6361812, 7892212, 14517221, 9691089, 11790793, 14711372, 11356169, 9344464 Closed in the default model.
MAR02636 | CoA + palmitoleoyl-carnitine → L-carnitine + palmitoleoyl-CoA | cytosol | 2.3.1.21 | CPT1A or CPT1C or CPT1B | 1735445, 1988962, 2355017, 6361812, 7892212 Closed in the default model.
MAR02742 | CoA + linoleic-carnitine → L-carnitine + linoleoyl-CoA | cytosol | 2.3.1.21 | CPT1A or CPT1C or CPT1B | 1735445, 1988962, 2355017, 6361812, 7892212 Closed in the default model.
MAR02752 | CoA + eicosatrienoylcarnitine → dihomo-gamma-linolenoyl-CoA + L-carnitine | cytosol | 2.3.1.21 | CPT1A or CPT1C or CPT1B | - Closed in the default model.
MAR03032 | CoA + L-octanoylcarnitine → L-carnitine + octanoyl-CoA | cytosol | 2.3.1.21 | CPT1A or CPT1C or CPT1B | 1735445, 1988962, 2355017, 6361812, 7892212 Closed in the default model.